A KEGG organism pathway
Organism: Brevundimonas sp. DS20 (Prokaryotes > Bacteria > Alphaproteobacteria > Brevundimonas)
Derived from the reference map by orthology, which does not show that the pathway is active here.

[Reaction sequence 1]
(1) Phosphoenolpyruvate + CO2 => Oxaloacetate. Orthophosphate + Oxaloacetate <=> H2O + Phosphoenolpyruvate + CO2 (R00345, EC 4.1.1.31). Catalysed by phosphoenolpyruvate carboxylase: JL11_01200.
(2) Oxaloacetate => (S)-Malate. (S)-Malate + NAD+ <=> Oxaloacetate + NADH + H+ (R00342, EC 1.1.1.37). Catalysed by malate dehydrogenase: JL11_04760.

[Reaction sequence 2]
(1) (S)-Malate <=> Pyruvate + CO2. (S)-Malate + NADP+ <=> Pyruvate + CO2 + NADPH + H+ (R00216, EC 1.1.1.40). Catalysed by malate dehydrogenase (oxaloacetate-decarboxylating)(NADP+): JL11_03495.
(2) Pyruvate => Phosphoenolpyruvate. ATP + Pyruvate + Orthophosphate <=> AMP + Phosphoenolpyruvate + Diphosphate (R00206, EC 2.7.9.1). Catalysed by pyruvate, orthophosphate dikinase: JL11_15570.

[Reaction sequence 3 (genes listed for only part of it)]
(1) CO2 + D-Ribulose 1,5-bisphosphate => 3-Phospho-D-glycerate. Reaction R00024. No gene is listed for this step.
(2) 3-Phospho-D-glycerate => 3-Phospho-D-glyceroyl phosphate. ATP + 3-Phospho-D-glycerate <=> ADP + 3-Phospho-D-glyceroyl phosphate (R01512, EC 2.7.2.3). Catalysed by phosphoglycerate kinase: pgk (JL11_06345).
(3) 3-Phospho-D-glyceroyl phosphate => D-Glyceraldehyde 3-phosphate. D-Glyceraldehyde 3-phosphate + Orthophosphate + NAD+ <=> 3-Phospho-D-glyceroyl phosphate + NADH + H+ (R01061, EC 1.2.1.12). Catalysed by glyceraldehyde 3-phosphate dehydrogenase (phosphorylating): gapA (JL11_06350).
(4) D-Glyceraldehyde 3-phosphate <=> Glycerone phosphate (R01015, EC 5.3.1.1). Catalysed by triosephosphate isomerase (TIM): JL11_10200.
(5) D-Glyceraldehyde 3-phosphate + Glycerone phosphate => D-Fructose 1,6-bisphosphate. D-Fructose 1,6-bisphosphate <=> Glycerone phosphate + D-Glyceraldehyde 3-phosphate (R01068, EC 4.1.2.13). Catalysed by fructose-bisphosphate aldolase, class II: JL11_06340.
(6) D-Fructose 1,6-bisphosphate => D-Fructose 6-phosphate. D-Fructose 1,6-bisphosphate + H2O <=> D-Fructose 6-phosphate + Orthophosphate (R00762, EC 3.1.3.11). Catalysed by fructose-1,6-bisphosphatase I: JL11_14435.
(7) D-Fructose 6-phosphate + D-Glyceraldehyde 3-phosphate <=> D-Erythrose 4-phosphate + D-Xylulose 5-phosphate (R01067, EC 2.2.1.1). Catalysed by transketolase: JL11_15375.
(8) D-Erythrose 4-phosphate + Glycerone phosphate => Sedoheptulose 1,7-bisphosphate. Sedoheptulose 1,7-bisphosphate <=> Glycerone phosphate + D-Erythrose 4-phosphate (R01829, EC 4.1.2.13). Catalysed by fructose-bisphosphate aldolase, class II: JL11_06340.
(9) From the product of step 7: D-Erythrose 4-phosphate + D-Fructose 6-phosphate => Sedoheptulose 7-phosphate + D-Glyceraldehyde 3-phosphate. Sedoheptulose 7-phosphate + D-Glyceraldehyde 3-phosphate <=> D-Erythrose 4-phosphate + D-Fructose 6-phosphate (R08575, EC 2.2.1.2). Catalysed by transaldolase: JL11_02950.
(10) From the product of step 8: Sedoheptulose 1,7-bisphosphate => Sedoheptulose 7-phosphate. Reaction R01845. No gene is listed for this step.
(11) Sedoheptulose 7-phosphate + D-Glyceraldehyde 3-phosphate <=> D-Ribose 5-phosphate + D-Xylulose 5-phosphate (R01641, EC 2.2.1.1). Catalysed by transketolase: JL11_15375.
(12) D-Ribose 5-phosphate <=> D-Ribulose 5-phosphate (R01056, EC 5.3.1.6). Catalysed by ribose 5-phosphate isomerase A: JL11_11550.
(13) From the product of step 11: D-Xylulose 5-phosphate => D-Ribulose 5-phosphate. D-Ribulose 5-phosphate <=> D-Xylulose 5-phosphate (R01529, EC 5.1.3.1). Catalysed by ribulose-phosphate 3-epimerase: JL11_03630.
(14) D-Ribulose 5-phosphate => D-Ribulose 1,5-bisphosphate. Reaction R01523. No gene is listed for this step.

This pathway is Carbon fixation in photosynthetic organisms - Brevundimonas sp. DS20.
KEGG pathway brd00710
Class: Metabolism > Energy metabolism

[Modules complete in this genome]
* CAM (Crassulacean acid metabolism), dark (M00168)
* CAM (Crassulacean acid metabolism), light (M00169)
